glutamine synthesis in Arabidopsis thaliana
Subsystem of Arnold2014_WT_cold_Loopless_tpt1 (HAHerrmann/FluxSamplingCol0Fum2), a genome-scale metabolic model of Arabidopsis thaliana. It holds 3 reactions and 7 genes.

- Glutamate + Ammonia + ATP => ADP + Orthophosphate + H+, proton + Glutamine in the cytosol. Gln synthetase (EC 6.3.1.2), encoded by 8*(GSR 1 or GLN1.3 or GLN1;4 or GSR2). Closed in the default model.
- Glutamate + ATP + Ammonia => H+, proton + ADP + Orthophosphate + Glutamine in the chloroplast. Gln synthetase (EC 6.3.1.2), encoded by 8*(GLN1.3 or GLN1;5 or GS2).
- Ammonia + Glutamate + ATP => H+, proton + Orthophosphate + ADP + Glutamine in the mitochondrion. Gln synthetase (EC 6.3.1.2), encoded by 8*(GS2). Closed in the default model.

Genes: 8*, GSR 1, GLN1.3, GLN1;4, GSR2, GLN1;5, GS2